Methylglyoxal metabolism in Saccharomyces cerevisiae S288C
Subsystem of The Consensus Genome-Scale Metabolic Model of Yeast (hongzhonglu/digital_cell_course), a genome-scale metabolic model of Saccharomyces cerevisiae S288C. It holds 6 reactions and 6 genes.

reaction | equation | compartment | EC | gene rule | PMID
Putative aryl-alcohol dehydrogenase AAD3 (EC 1.1.1.-) | NAD + 3-chlorobenzyl alcohol ⇌ H+ + NADH + 3-chlorobenzaldehyde | cytoplasm | 1.1.1.- | AAD3 or AAD4 or AAD10 or AAD14 or AAD15 or YPL088W | -
Putative aryl-alcohol dehydrogenase AAD3 (EC 1.1.1.-) | NAD + 3-hydroxybenzyl alcohol ⇌ H+ + NADH + 3-hydroxybenzaldehyde | cytoplasm | 1.1.1.- | AAD3 or AAD4 or AAD10 or AAD14 or AAD15 or YPL088W | -
Putative aryl-alcohol dehydrogenase AAD3 (EC 1.1.1.-) | NAD + 3-methylbenzyl alcohol ⇌ H+ + NADH + 3-methylbenzaldehyde | cytoplasm | 1.1.1.- | AAD3 or AAD4 or AAD10 or AAD14 or AAD15 or YPL088W | -
Putative aryl-alcohol dehydrogenase AAD3 (EC 1.1.1.-) | NAD + 4-isopropylbenzyl alcohol ⇌ H+ + NADH + p-cumic aldehyde | cytoplasm | 1.1.1.- | AAD3 or AAD4 or AAD10 or AAD14 or AAD15 or YPL088W | -
Putative aryl-alcohol dehydrogenase AAD3 (EC 1.1.1.-) | NAD + 4-methylbenzyl alcohol ⇌ H+ + NADH + 4-methylbenzaldehyde | cytoplasm | 1.1.1.- | AAD3 or AAD4 or AAD10 or AAD14 or AAD15 or YPL088W | -
Benzyl alcohol:NAD+ oxidoreductase | NAD + benzyl alcohol ⇌ H+ + NADH + benzaldehyde | cytoplasm | 1.1.1.- | AAD3 or AAD4 or AAD10 or AAD14 or AAD15 or YPL088W | -

Genes: AAD3, AAD4, AAD10, AAD14, AAD15, YPL088W